One subsystem of bin_018 (David-Lee86/min-com-choc), a genome-scale metabolic model of an organism or community that the file does not name: 3 reactions and 3 genes.

1. S-Adenosyl-L-homocysteine hydrolase
   S-adenosyl-L-homocysteine + H2O => L-homocysteine + adenosine  (cytosol)
   Genes: bin_018_contig81_3495_4418_+

2. 5-methyltetrahydropteroyltri-L-glutamate:L-homocysteine S-methyltransferase
   5-methyltetrahydropteroyl tri-L-glutamate + L-homocysteine => tetrahydropteroyl tri-L-glutamate + L-methionine  (cytosol)
   Genes: bin_018_contig95_7764_8792_+

3. ATP:L-methione S-adenosyltransferase
   ATP + L-methionine + H2O => S-adenosyl-L-methionine + phosphate + diphosphate  (cytosol)
   Genes: bin_018_contig155_27872_29056_-

Genes: bin_018_contig95_7764_8792_+, bin_018_contig81_3495_4418_+, bin_018_contig155_27872_29056_-

Subsystem: S-adenosyl-L-methionine cycle II